Redox Metabolism in an organism or community that the file does not name
Subsystem of SRR9206036.asm1 (Gibbons-Lab/2021_microbiome_course_data), a genome-scale metabolic model of an organism or community that the file does not name. It holds 4 reactions and 4 genes.
The model file names no subsystems; reactions are grouped by the subsystem or pathway that their identifiers have in BiGG, VMH, KEGG or MetaCyc, so a group may be only a fragment of its pathway.

1. CYTBD2
   2 H+ [cytosol] + Menaquinol 8 [cytosol] + 0.5 O2 [cytosol] => H2O [cytosol] + 2 H+ [extracellular space] + Menaquinone 8 [cytosol]
   Genes: k141_21_145 and k141_46_70

2. Nitronate Monooxygenase (NMO)
   Ethanolamine + Reduced FMN + O2 => Acetaldehyde + FMN C17H19N4O9P + Nitrite + 6 H+  (cytosol)
   Genes: k141_13_20

3. CMCBTFL
   Carboxymycobactin T (R=8 carbon, final carbon is carboxyl group) [cytosol] + Iron (Fe3+) [extracellular space] => Iron(III) chelated carboxymycobactin T (R=8 carbon, final carbon is carboxyl group) [cytosol]
   Genes: k141_28_35

4. CMCBTFU
   Iron(III) chelated carboxymycobactin T (R=8 carbon, final carbon is carboxyl group) => Carboxymycobactin T (R=8 carbon, final carbon is carboxyl group) + Iron (Fe3+) + H+  (cytosol)
   Genes: k141_28_35